Pathway: Metabolic pathways - Lagopus muta (rock ptarmigan) (part 10 of 13)
KEGG pathway lmut01100
Organism: Lagopus muta (rock ptarmigan) (Eukaryotes > Animals > Birds > Galliformes)
Genes are placed on KEGG's reference pathway by orthology. The organism may not use every step.

Further reactions:
- Sialyl T antigen <=> (Gal)1 (GalNAc)1 (Neu5Ac)2 (Ser/Thr)1. CMP-N-acetylneuraminate + Sialyl T antigen <=> CMP + G00027 (R05914, EC 2.4.3.3, 2.4.3.7). Catalysed by N-acetylgalactosaminide alpha-2,6-sialyltransferase (sialyltransferase 7C): ST6GALNAC3 (125694258); N-acetylgalactosaminide alpha-2,6-sialyltransferase (sialyltransferase 7D): ST6GALNAC4 (125702468); alpha-N-acetylgalactosaminide alpha-2,6-sialyltransferase (sialyltransferase 7A): ST6GALNAC1 (125702046); alpha-N-acetylgalactosaminide alpha-2,6-sialyltransferase (sialyltransferase 7B): ST6GALNAC2 (125702049), 125702084.
- (GalNAc)1 (GlcNAc)1 (Ser/Thr)1 <=> (Gal)1 (GalNAc)1 (GlcNAc)1 (Ser/Thr)1. UDP-D-galactose + G00031 <=> UDP + G00032 (R07628, EC 2.4.1.-). Catalysed by beta-1,4-galactosyltransferase 5: B4GALT5.
- Biotin <=> Biotinyl-5'-AMP. ATP + Biotin <=> Diphosphate + Biotinyl-5'-AMP (R01074, EC 6.3.4.10, 6.3.4.11, 6.3.4.15, 6.3.4.9). Catalysed by biotin---protein ligase: HLCS (125684740).
- Biotinyl-5'-AMP <=> Holo-[carboxylase]. Biotinyl-5'-AMP + Apo-[carboxylase] <=> AMP + Holo-[carboxylase] (R05145, EC 6.3.4.10, 6.3.4.11, 6.3.4.15, 6.3.4.9). Catalysed by biotin---protein ligase: HLCS.
- HCO3- <=> CO2. HCO3- + H+ <=> CO2 + H2O (R10092, EC 4.2.1.1). Catalysed by carbonic anhydrase: CA14 (125685653), CA9 (125687084), 125690417, 125690419, 125690421, CA8 (125691043), CA12 (125698186), CA7 (125699379), CA5A (125699467), 125701782, CA6 (125703258); carbonic anhydrase 2: 125690418; carbonic anhydrase 4: CA4 (125702795).
- Starch <=> alpha-D-Glucose. Starch + H2O <=> D-Glucose + Starch (R01790, EC 3.2.1.3). Catalysed by maltase-glucoamylase: 125687598, SI.
- Starch <=> Dextrin. Starch <=> Dextrin + Maltose (R02112, EC 3.2.1.1). Catalysed by alpha-amylase: 125693460, 125693461, 125693469.
- Maltodextrin <=> Maltose. Maltodextrin + H2O <=> Maltose (R11262, EC 3.2.1.1). Catalysed by alpha-amylase: 125693460, 125693461, 125693469.
- Maltose <=> D-Glucose. Maltose + H2O <=> 2 D-Glucose (R00028, EC 3.2.1.20). Catalysed by alpha-glucosidase: 125687970; maltase-glucoamylase: 125687598, SI; lysosomal alpha-glucosidase: 125700514, GAA; neutral alpha-glucosidase C: GANC.
- S-Adenosyl-L-homocysteine <=> S-Adenosyl-L-methionine. S-Adenosyl-L-methionine + Glycine <=> S-Adenosyl-L-homocysteine + Sarcosine (R00367, EC 2.1.1.20). Catalysed by glycine N-methyltransferase: GNMT (125689496).
- 6-Pyruvoyltetrahydropterin <=> 6-Lactoyl-5,6,7,8-tetrahydropterin. 6-Lactoyl-5,6,7,8-tetrahydropterin + NADP+ <=> 6-Pyruvoyltetrahydropterin + NADPH + H+ (R04285, EC 1.1.1.184, 1.1.1.21). Catalysed by aldehyde reductase: 125703061, 125703116, 125703121; carbonyl reductase 1: 125700062.
- 6-Lactoyl-5,6,7,8-tetrahydropterin <=> Tetrahydrobiopterin. Tetrahydrobiopterin + NADP+ <=> 6-Lactoyl-5,6,7,8-tetrahydropterin + NADPH + H+ (R01813, EC 1.1.1.153). Catalysed by sepiapterin reductase: SPR.
- Tetrahydrobiopterin <=> Dihydrobiopterin. Dihydrobiopterin + NADH + H+ <=> Tetrahydrobiopterin + NAD+ (R01793, EC 1.5.1.34). Catalysed by dihydropteridine reductase: QDPR (125692293).
- 7,8-Dihydrobiopterin <=> Sepiapterin. 7,8-Dihydrobiopterin + NADP+ <=> Sepiapterin + NADPH + H+ (R02975, EC 1.1.1.153, 1.1.1.184). Catalysed by sepiapterin reductase: SPR; carbonyl reductase 1: 125700062.
- Tetrahydrobiopterin <=> Dihydrobiopterin. Dihydrobiopterin + NADPH + H+ <=> Tetrahydrobiopterin + NADP+ (R01794, EC 1.5.1.34). Catalysed by dihydropteridine reductase: QDPR.
- Tetrahydrobiopterin <=> 4a-Hydroxytetrahydrobiopterin. L-Phenylalanine + Tetrahydrobiopterin + Oxygen <=> L-Tyrosine + 4a-Hydroxytetrahydrobiopterin (R07211, EC 1.14.16.1). Catalysed by phenylalanine-4-hydroxylase: PAH.
- 4a-Hydroxytetrahydrobiopterin <=> Dihydrobiopterin. 4a-Hydroxytetrahydrobiopterin <=> Dihydrobiopterin + H2O (R04734, EC 4.2.1.96). Catalysed by 4a-hydroxytetrahydrobiopterin dehydratase: PCBD2 (125700341).
- Tetrahydrobiopterin <=> 4a-Hydroxytetrahydrobiopterin. L-Tyrosine + Tetrahydrobiopterin + Oxygen <=> 3,4-Dihydroxy-L-phenylalanine + 4a-Hydroxytetrahydrobiopterin (R07212, EC 1.14.16.2). Catalysed by tyrosine 3-monooxygenase: 125694615, TH.
- Tetrahydrobiopterin <=> 4a-Hydroxytetrahydrobiopterin. L-Tryptophan + Tetrahydrobiopterin + Oxygen <=> 5-Hydroxy-L-tryptophan + 4a-Hydroxytetrahydrobiopterin (R07213, EC 1.14.16.4). Catalysed by tryptophan 5-monooxygenase: TPH2, TPH1.
- Tetrahydrobiopterin <=> 6-(1'-Hydroxy-2'-oxopropyl)-tetrahydropterin. Tetrahydrobiopterin + NADP+ <=> 6-(1'-Hydroxy-2'-oxopropyl)-tetrahydropterin + NADPH + H+ (R11764, EC 1.1.1.21). Catalysed by aldehyde reductase: 125703061, 125703116, 125703121.
- 6-(1'-Hydroxy-2'-oxopropyl)-tetrahydropterin <=> 6-Pyruvoyltetrahydropterin. 6-(1'-Hydroxy-2'-oxopropyl)-tetrahydropterin + NADP+ <=> 6-Pyruvoyltetrahydropterin + NADPH + H+ (R11763, EC 1.1.1.153). Catalysed by sepiapterin reductase: SPR.
- Tetrahydrobiopterin <=> 7,8-Dihydrobiopterin. Tetrahydrobiopterin + NADP+ <=> 7,8-Dihydrobiopterin + NADPH + H+ (R11765, EC 1.5.1.3). Catalysed by dihydrofolate reductase: DHFR.
- Naringenin <=> Naringenin 7-O-beta-D-glucoside. Naringenin 7-O-beta-D-glucoside + H2O <=> Naringenin + beta-D-Glucose (R13081, EC 3.2.1.21). Catalysed by beta-glucosidase: 125703962.
- N-Acetylneuraminate <=> N-Acetyl-D-mannosamine. N-Acetylneuraminate <=> N-Acetyl-D-mannosamine + Pyruvate (R01811, EC 4.1.3.3). Catalysed by N-acetylneuraminate lyase: NPL (125693400).
- Tyramine <=> 4-Hydroxyphenylacetaldehyde. Tyramine + H2O + Oxygen <=> 4-Hydroxyphenylacetaldehyde + Ammonia + Hydrogen peroxide (R02382, EC 1.4.3.21, 1.4.3.4). Catalysed by monoamine oxidase: 125698036, 125698044; primary-amine oxidase: 125684709, 125684710.
- Very-long-chain acyl-CoA <=> Very-long-chain trans-2,3-dehydroacyl-CoA. Very-long-chain acyl-CoA + NADP+ <=> Very-long-chain trans-2,3-dehydroacyl-CoA + NADPH + H+ (R10828, EC 1.3.1.93). Catalysed by very-long-chain enoyl-CoA reductase: TECR (125693260).
- 1,3-Diaminopropane <=> 3-Aminopropanal. 1,3-Diaminopropane + Oxygen + H2O <=> 3-Aminopropanal + Ammonia + Hydrogen peroxide (R03139, EC 1.4.3.21). Catalysed by primary-amine oxidase: 125684709, 125684710.
- (S)-4-Hydroxymandelonitrile <=> Dhurrin. Dhurrin + H2O <=> (S)-4-Hydroxymandelonitrile + beta-D-Glucose (R10035, EC 3.2.1.21). Catalysed by beta-glucosidase: 125703962.
- Sphinganine <=> Sphinganine 1-phosphate. ATP + Sphinganine <=> ADP + Sphinganine 1-phosphate (R02976, EC 2.7.1.91). Catalysed by sphingosine kinase: SPHK1.
- Sphinganine 1-phosphate <=> Ethanolamine phosphate. Sphinganine 1-phosphate <=> Ethanolamine phosphate + Hexadecanal (R02464, EC 4.1.2.27). Catalysed by sphinganine-1-phosphate aldolase: SGPL1.
- Ethanolamine phosphate <=> Acetaldehyde. Ethanolamine phosphate + H2O <=> Acetaldehyde + Ammonia + Orthophosphate (R00748, EC 4.2.3.2). Catalysed by ethanolamine-phosphate phospho-lyase: ETNPPL (125692576).
- Sphinganine <=> Dihydroceramide. Dihydroceramide + H2O <=> Fatty acid + Sphinganine (R06518, EC 3.5.1.23). Catalysed by dihydroceramidase: ACER3 (125692997); acid ceramidase: ASAH1; neutral ceramidase: 125694038.
- Sphinganine <=> Sphinganine 1-phosphate. Sphinganine 1-phosphate + H2O <=> Sphinganine + Orthophosphate (R06520, EC 3.1.3.4). Catalysed by phospholipid phosphatase: PLPP1, PLPP3; sphingosine-1-phosphate phosphatase 1: SGPP1 (125694876); sphingosine-1-phosphate phosphotase 2: SGPP2 (125697876).
- Phytosphingosine <=> Phytoceramide. Phytoceramide + H2O <=> Fatty acid + Phytosphingosine (R06528, EC 3.5.1.23). Catalysed by acid ceramidase: ASAH1; neutral ceramidase: 125694038.
- N-Acylsphingosine <=> Ceramide 1-phosphate. ATP + N-Acylsphingosine <=> ADP + Ceramide 1-phosphate (R01495, EC 2.7.1.138). Catalysed by ceramide kinase: CERK (125693359).
- N-Acylsphingosine <=> Sphingosine. Acyl-CoA + Sphingosine <=> CoA + N-Acylsphingosine (R01496, EC 2.3.1.291, 2.3.1.297, 2.3.1.298, 2.3.1.299). Catalysed by sphingoid base N-stearoyltransferase: CERS1; sphingoid base N-palmitoyltransferase: CERS5, CERS6; very-long-chain ceramide synthase: CERS4, 125685022, CERS2; very-long-chain ceramide synthase / ultra-long-chain ceramide synthase: CERS3.
- Sphingosine <=> Psychosine. UDP-alpha-D-galactose + Sphingosine <=> UDP + Psychosine (R01928, EC 2.4.1.47). Catalysed by ceramide galactosyltransferase: UGT8, 125693947.
- Sphingosine <=> Sphingosine 1-phosphate. Sphingosine 1-phosphate + H2O <=> Sphingosine + Orthophosphate (R06521, EC 3.1.3.4). Catalysed by phospholipid phosphatase: PLPP1, PLPP3; sphingosine-1-phosphate phosphatase 1: SGPP1; sphingosine-1-phosphate phosphotase 2: SGPP2.
- Sphingosine <=> Psychosine. Psychosine + H2O <=> D-Galactose + Sphingosine (R13179, EC 3.2.1.46). Catalysed by galactosylceramidase: GALC (125694813).
- N-Acylsphingosine <=> Glucosylceramide. Glucosylceramide + H2O <=> D-Glucose + N-Acylsphingosine (R01498, EC 3.2.1.45). Catalysed by non-lysosomal glucosylceramidase: GBA2 (125686842).
- N-Acylsphingosine <=> Sphingomyelin. Sphingomyelin + H2O <=> N-Acylsphingosine + Choline phosphate (R02541, EC 3.1.4.12). Catalysed by sphingomyelin phosphodiesterase: SMPD1 (125695675); sphingomyelin phosphodiesterase 2: SMPD2 (125684014); sphingomyelin phosphodiesterase 3: SMPD3 (125699170); sphingomyelin phosphodiesterase 4: SMPD4 (125701517); ectonucleotide pyrophosphatase/phosphodiesterase family member 7: ENPP7 (125702260).
- N-Acylsphingosine <=> Galactosylceramide. Galactosylceramide + H2O <=> D-Galactose + N-Acylsphingosine (R03617, EC 3.2.1.46). Catalysed by galactosylceramidase: GALC.
- Galactosylceramide <=> GM4. Galactosylceramide + N-Acetylneuraminate <=> GM4 + H2O (R04018, EC 3.2.1.18). Catalysed by sialidase-2/3/4: NEU3 (125691873), NEU4 (125697603), NEU2 (125697860).
- Galactosylceramide <=> Sulfatide. Sulfatide + H2O <=> Galactosylceramide + Sulfate (R04856, EC 3.1.6.8). Catalysed by arylsulfatase A: ARSA (125684040).
- N-Acylsphingosine <=> Ceramide 1-phosphate. Ceramide 1-phosphate + H2O <=> N-Acylsphingosine + Orthophosphate (R06522, EC 3.1.3.4). Catalysed by phospholipid phosphatase: PLPP1, PLPP3; sphingosine-1-phosphate phosphatase 1: SGPP1; sphingosine-1-phosphate phosphotase 2: SGPP2.
- N-Acylsphingosine <=> Sphingomyelin. N-Acylsphingosine + Phosphatidylcholine <=> Sphingomyelin + 1,2-Diacyl-sn-glycerol (R08969, EC 2.7.8.27). Catalysed by sphingomyelin synthase / ceramide phosphoethanolamine synthase / phosphatidylethanolamine phospholipase C: SGMS2 (125692030), SGMS1 (125694040).
- S-(Hydroxymethyl)glutathione <=> S-Formylglutathione. S-(Hydroxymethyl)glutathione + NAD+ <=> S-Formylglutathione + NADH + H+ (R06983, EC 1.1.1.284). Catalysed by S-(hydroxymethyl)glutathione dehydrogenase / alcohol dehydrogenase: 125691662.
- S-Formylglutathione <=> Formate. S-Formylglutathione + H2O <=> Formate + Glutathione (R00527, EC 3.1.2.12). Catalysed by S-formylglutathione hydrolase: ESD (125698848).
- (GalNAc)2 (GlcA)1 (S)2 <=> DWA-2. G12336 + H2O <=> DWA-2 + N-Acetylgalactosamine 4-sulfate (R07825, EC 3.2.1.35). Catalysed by hyaluronoglucosaminidase: SPAM1, 125691565, HYAL2, HYAL1, 125698886.
- Molybdoenzyme molybdenum cofactor <=> Thio-molybdenum cofactor. Molybdoenzyme molybdenum cofactor + L-Cysteine + Reduced acceptor + H+ <=> Thio-molybdenum cofactor + L-Alanine + H2O + Acceptor (R11583, EC 2.8.1.9). Catalysed by molybdenum cofactor sulfurtransferase: MOCOS (125690889).
- Dopamine <=> 3,4-Dihydroxyphenylacetaldehyde. Dopamine + H2O + Oxygen <=> 3,4-Dihydroxyphenylacetaldehyde + Ammonia + Hydrogen peroxide (R04300, EC 1.4.3.21, 1.4.3.4). Catalysed by monoamine oxidase: 125698036, 125698044; primary-amine oxidase: 125684709, 125684710.
- Dopamine <=> 3-Methoxytyramine. S-Adenosyl-L-methionine + Dopamine <=> S-Adenosyl-L-homocysteine + 3-Methoxytyramine (R04301, EC 2.1.1.6). Catalysed by catechol O-methyltransferase: 125696303, COMT (125701642).
- 3-Methoxytyramine <=> 3-Methoxy-4-hydroxyphenylacetaldehyde. 3-Methoxytyramine + H2O + Oxygen <=> 3-Methoxy-4-hydroxyphenylacetaldehyde + Hydrogen peroxide + Ammonia (R04890, EC 1.4.3.4). Catalysed by monoamine oxidase: 125698036, 125698044.
- 3-Methoxy-4-hydroxyphenylacetaldehyde <=> Homovanillate. 3-Methoxy-4-hydroxyphenylacetaldehyde + NAD+ + H2O <=> Homovanillate + NADH + H+ (R04888, EC 1.2.1.5). Catalysed by aldehyde dehydrogenase (NAD(P)+): 125695315, 125695317, 125695318.
- Homovanillate <=> 3,4-Dihydroxyphenylacetate. S-Adenosyl-L-methionine + 3,4-Dihydroxyphenylacetate <=> S-Adenosyl-L-homocysteine + Homovanillate (R03304, EC 2.1.1.6). Catalysed by catechol O-methyltransferase: 125696303, COMT.
- 3-Methoxy-4-hydroxyphenylacetaldehyde <=> Homovanillate. 3-Methoxy-4-hydroxyphenylacetaldehyde + NADP+ + H2O <=> Homovanillate + NADPH + H+ (R04889, EC 1.2.1.5). Catalysed by aldehyde dehydrogenase (NAD(P)+): 125695315, 125695317, 125695318.
- gamma-L-Glutamyl-L-cysteine <=> 5-Oxoproline + L-Cysteine (R02743, EC 4.3.2.9). Catalysed by gamma-glutamylcyclotransferase: GGCT (125696486).
- Propanoate <=> Propanoyl-CoA. ATP + Propanoate + CoA <=> AMP + Diphosphate + Propanoyl-CoA (R00925, EC 6.2.1.1, 6.2.1.17). Catalysed by acetyl-CoA synthetase: ACSS1, 125694607, ACSS2; propionyl-CoA synthetase: ACSS3 (125688303).
- D-Tagatose 6-phosphate <=> D-Tagatose 1,6-bisphosphate. D-Tagatose 6-phosphate + ATP <=> D-Tagatose 1,6-bisphosphate + ADP (R03236, EC 2.7.1.11). Catalysed by 6-phosphofructokinase 1: PFKM, PFKP, PFKL.
- D-Tagatose 6-phosphate <=> D-Tagatose 1,6-bisphosphate. CTP + D-Tagatose 6-phosphate <=> CDP + D-Tagatose 1,6-bisphosphate (R03237, EC 2.7.1.11). Catalysed by 6-phosphofructokinase 1: PFKM, PFKP, PFKL.
- D-Tagatose 6-phosphate <=> D-Tagatose 1,6-bisphosphate. UTP + D-Tagatose 6-phosphate <=> UDP + D-Tagatose 1,6-bisphosphate (R03238, EC 2.7.1.11). Catalysed by 6-phosphofructokinase 1: PFKM, PFKP, PFKL.
- D-Tagatose 6-phosphate <=> D-Tagatose 1,6-bisphosphate. ITP + D-Tagatose 6-phosphate <=> IDP + D-Tagatose 1,6-bisphosphate (R03239, EC 2.7.1.11). Catalysed by 6-phosphofructokinase 1: PFKM, PFKP, PFKL.
- D-myo-Inositol 1,4,5-trisphosphate <=> 1D-myo-Inositol 1,4-bisphosphate. D-myo-Inositol 1,4,5-trisphosphate + H2O <=> 1D-myo-Inositol 1,4-bisphosphate + Orthophosphate (R03394, EC 3.1.3.56). Catalysed by inositol polyphosphate 5-phosphatase INPP5A: INPP5A; inositol polyphosphate 5-phosphatase INPP5J/K: INPP5J, INPP5K.
- 1D-myo-Inositol 1,4-bisphosphate <=> myo-Inositol 4-phosphate. 1D-myo-Inositol 1,4-bisphosphate + H2O <=> myo-Inositol 4-phosphate + Orthophosphate (R03393, EC 3.1.3.57). Catalysed by inositol polyphosphate 1-phosphatase: INPP1.
- myo-Inositol 4-phosphate <=> myo-Inositol. myo-Inositol 4-phosphate + H2O <=> myo-Inositol + Orthophosphate (R01186, EC 3.1.3.25). Catalysed by myo-inositol-1(or 4)-monophosphatase: IMPA1, IMPA2.
- D-myo-Inositol 1,4,5-trisphosphate <=> 1D-myo-Inositol 1,3,4,5-tetrakisphosphate. 1D-myo-Inositol 1,3,4,5-tetrakisphosphate + H2O <=> D-myo-Inositol 1,4,5-trisphosphate + Orthophosphate (R03434, EC 3.1.3.62). Catalysed by multiple inositol-polyphosphate phosphatase / 2,3-bisphosphoglycerate 3-phosphatase: MINPP1.
- 1D-myo-Inositol 1,3,4,5-tetrakisphosphate <=> 1D-myo-Inositol 1,3,4-trisphosphate. ATP + 1D-myo-Inositol 1,3,4-trisphosphate <=> ADP + 1D-myo-Inositol 1,3,4,5-tetrakisphosphate (R03428, EC 2.7.1.159). Catalysed by inositol-1,3,4-trisphosphate 5/6-kinase / inositol-tetrakisphosphate 1-kinase: ITPK1.
- D-myo-Inositol 1,4,5-trisphosphate <=> 1D-myo-Inositol 1,4,5,6-tetrakisphosphate. ATP + D-myo-Inositol 1,4,5-trisphosphate <=> ADP + 1D-myo-Inositol 1,4,5,6-tetrakisphosphate (R05800, EC 2.7.1.151). Catalysed by inositol-polyphosphate multikinase: IPMK.
- 1D-myo-Inositol 1,4,5,6-tetrakisphosphate <=> 1D-myo-Inositol 1,3,4,5,6-pentakisphosphate. ATP + 1D-myo-Inositol 1,4,5,6-tetrakisphosphate <=> ADP + 1D-myo-Inositol 1,3,4,5,6-pentakisphosphate (R05801, EC 2.7.1.151). Catalysed by inositol-polyphosphate multikinase: IPMK.
- Putrescine <=> 4-Aminobutyraldehyde. Putrescine + Oxygen + H2O <=> 4-Aminobutyraldehyde + Ammonia + Hydrogen peroxide (R01151, EC 1.4.3.22). Catalysed by diamine oxidase: AOC1.
- 4-Aminobutyraldehyde <=> 4-Aminobutanoate. 4-Aminobutyraldehyde + NADP+ + H2O <=> 4-Aminobutanoate + NADPH + H+ (R01986, EC 1.2.1.3). Catalysed by aldehyde dehydrogenase (NAD+): ALDH2, ALDH3A2; aldehyde dehydrogenase family 9 member A1: ALDH9A1; aldehyde dehydrogenase family 7 member A1: ALDH7A1.
- 4-Aminobutyraldehyde <=> 4-Aminobutanoate. 4-Aminobutyraldehyde + NAD+ + H2O <=> 4-Aminobutanoate + NADH + H+ (R02549, EC 1.2.1.3). Catalysed by aldehyde dehydrogenase (NAD+): ALDH2, ALDH3A2; aldehyde dehydrogenase family 9 member A1: ALDH9A1; aldehyde dehydrogenase family 7 member A1: ALDH7A1.
- N-Methylputrescine <=> 1-Methylpyrrolinium. N-Methylputrescine + Oxygen + H+ <=> 1-Methylpyrrolinium + Hydrogen peroxide + Ammonia (R04027, EC 1.4.3.21). Catalysed by primary-amine oxidase: 125684709, 125684710.
- Putrescine <=> N-Acetylputrescine. Acetyl-CoA + Putrescine <=> CoA + N-Acetylputrescine (R01154, EC 2.3.1.57). Catalysed by diamine N-acetyltransferase: SAT1 (125686620).
- Spermidine <=> Spermine. S-Adenosylmethioninamine + Spermidine <=> 5'-Methylthioadenosine + Spermine (R02869, EC 2.5.1.22). Catalysed by spermine synthase: SMS (125697749).
- 5-Hydroxy-L-tryptophan <=> 5-Hydroxy-N-formylkynurenine. 5-Hydroxy-L-tryptophan + Oxygen <=> 5-Hydroxy-N-formylkynurenine (R02702, EC 1.13.11.52). Catalysed by indoleamine 2,3-dioxygenase: 125685304.
- 5-Hydroxy-N-formylkynurenine <=> 5-Hydroxykynurenine. 5-Hydroxy-N-formylkynurenine + H2O <=> 5-Hydroxykynurenine + Formate (R04911, EC 3.5.1.9). Catalysed by arylformamidase: AFMID.
- L-Noradrenaline <=> 3,4-Dihydroxymandelaldehyde. L-Noradrenaline + H2O + Oxygen <=> 3,4-Dihydroxymandelaldehyde + Ammonia + Hydrogen peroxide (R02532, EC 1.4.3.4). Catalysed by monoamine oxidase: 125698036, 125698044.
- 3,4-Dihydroxymandelaldehyde <=> L-Adrenaline. L-Adrenaline + H2O + Oxygen <=> 3,4-Dihydroxymandelaldehyde + Methylamine + Hydrogen peroxide (R02919, EC 1.4.3.4). Catalysed by monoamine oxidase: 125698036, 125698044.
- L-Adrenaline <=> L-Metanephrine. S-Adenosyl-L-methionine + L-Adrenaline <=> S-Adenosyl-L-homocysteine + L-Metanephrine (R02920, EC 2.1.1.6). Catalysed by catechol O-methyltransferase: 125696303, COMT.
- L-Metanephrine <=> 3-Methoxy-4-hydroxyphenylglycolaldehyde. L-Metanephrine + H2O + Oxygen <=> 3-Methoxy-4-hydroxyphenylglycolaldehyde + Hydrogen peroxide + Methylamine (R04894, EC 1.4.3.4). Catalysed by monoamine oxidase: 125698036, 125698044.
- 3-Methoxy-4-hydroxyphenylglycolaldehyde <=> 3-Methoxy-4-hydroxymandelate. 3-Methoxy-4-hydroxyphenylglycolaldehyde + NAD+ + H2O <=> 3-Methoxy-4-hydroxymandelate + NADH + H+ (R04891, EC 1.2.1.5). Catalysed by aldehyde dehydrogenase (NAD(P)+): 125695315, 125695317, 125695318.
- 3-Methoxy-4-hydroxyphenylglycolaldehyde <=> 3-Methoxy-4-hydroxymandelate. 3-Methoxy-4-hydroxyphenylglycolaldehyde + NADP+ + H2O <=> 3-Methoxy-4-hydroxymandelate + NADPH + H+ (R04892, EC 1.2.1.5). Catalysed by aldehyde dehydrogenase (NAD(P)+): 125695315, 125695317, 125695318.
- 3,4-Dihydroxymandelaldehyde <=> 3,4-Dihydroxyphenylethyleneglycol. 3,4-Dihydroxyphenylethyleneglycol + NAD+ <=> 3,4-Dihydroxymandelaldehyde + NADH + H+ (R04880, EC 1.1.1.1). Catalysed by S-(hydroxymethyl)glutathione dehydrogenase / alcohol dehydrogenase: 125691662; alcohol dehydrogenase 1/7: 125691657, 125691659, 125691660, 125691663.
- 3,4-Dihydroxyphenylethyleneglycol <=> 3-Methoxy-4-hydroxyphenylethyleneglycol. S-Adenosyl-L-methionine + 3,4-Dihydroxyphenylethyleneglycol <=> S-Adenosyl-L-homocysteine + 3-Methoxy-4-hydroxyphenylethyleneglycol (R04881, EC 2.1.1.6). Catalysed by catechol O-methyltransferase: 125696303, COMT.
- 3,4-Dihydroxymandelaldehyde <=> 3,4-Dihydroxymandelate. 3,4-Dihydroxymandelaldehyde + NAD+ + H2O <=> 3,4-Dihydroxymandelate + NADH + H+ (R04882, EC 1.2.1.5). Catalysed by aldehyde dehydrogenase (NAD(P)+): 125695315, 125695317, 125695318.
- 3,4-Dihydroxymandelate <=> 3-Methoxy-4-hydroxymandelate. S-Adenosyl-L-methionine + 3,4-Dihydroxymandelate <=> S-Adenosyl-L-homocysteine + 3-Methoxy-4-hydroxymandelate (R04887, EC 2.1.1.6). Catalysed by catechol O-methyltransferase: 125696303, COMT.
- 3,4-Dihydroxymandelaldehyde <=> 3,4-Dihydroxymandelate. 3,4-Dihydroxymandelaldehyde + NADP+ + H2O <=> 3,4-Dihydroxymandelate + NADPH + H+ (R04883, EC 1.2.1.5). Catalysed by aldehyde dehydrogenase (NAD(P)+): 125695315, 125695317, 125695318.
- L-Noradrenaline <=> L-Normetanephrine. S-Adenosyl-L-methionine + L-Noradrenaline <=> S-Adenosyl-L-homocysteine + L-Normetanephrine (R02534, EC 2.1.1.6). Catalysed by catechol O-methyltransferase: 125696303, COMT.
- L-Normetanephrine <=> 3-Methoxy-4-hydroxyphenylglycolaldehyde. L-Normetanephrine + H2O + Oxygen <=> 3-Methoxy-4-hydroxyphenylglycolaldehyde + Ammonia + Hydrogen peroxide (R04893, EC 1.4.3.4). Catalysed by monoamine oxidase: 125698036, 125698044.
- L-Glutamate 5-semialdehyde <=> L-Glutamate. L-Glutamate 5-semialdehyde + NAD+ + H2O <=> L-Glutamate + NADH + H+ (R00245, EC 1.2.1.88). Catalysed by 1-pyrroline-5-carboxylate dehydrogenase: ALDH4A1.
- 3'-Phosphoadenylyl sulfate <=> Adenylyl sulfate. 3'-Phosphoadenylyl sulfate + H2O <=> Adenylyl sulfate + Orthophosphate (R00508, EC 3.1.3.7). Catalysed by 3'(2'), 5'-bisphosphate nucleotidase: BPNT1 (125690038); Golgi-resident PAP phosphatase: BPNT2 (125691041).
- D-Galactose <=> Galactitol. D-Galactose + NADH + H+ <=> Galactitol + NAD+ (R01093, EC 1.1.1.21). Catalysed by aldehyde reductase: 125703061, 125703116, 125703121.
- D-Galactose <=> Galactitol. D-Galactose + NADPH + H+ <=> Galactitol + NADP+ (R01095, EC 1.1.1.21). Catalysed by aldehyde reductase: 125703061, 125703116, 125703121.
- UDP-alpha-D-galactose <=> Lactose. UDP-alpha-D-galactose + D-Glucose <=> UDP + Lactose (R00503, EC 2.4.1.22). Catalysed by beta-1,4-galactosyltransferase 1: B4GALT1; beta-1,4-galactosyltransferase 2: B4GALT2.
- Lactose <=> alpha-D-Glucose + D-Galactose. Lactose + H2O <=> alpha-D-Glucose + D-Galactose (R01678, EC 3.2.1.108, 3.2.1.23). Catalysed by lactase-phlorizin hydrolase: LCT (125696719); beta-galactosidase: GLB1.
- Raffinose <=> Sucrose. Raffinose + H2O <=> D-Galactose + Sucrose (R01103, EC 3.2.1.22). Catalysed by alpha-galactosidase: GLA (125699817).
- Melibiose <=> D-Glucose. Melibiose + H2O <=> D-Galactose + D-Glucose (R01101, EC 3.2.1.22). Catalysed by alpha-galactosidase: GLA.
- D-Gal alpha 1->6D-Gal alpha 1->6D-Glucose <=> D-Galactose. D-Gal alpha 1->6D-Gal alpha 1->6D-Glucose + H2O <=> D-Galactose + Melibiose (R05549, EC 3.2.1.22). Catalysed by alpha-galactosidase: GLA.
- Raffinose <=> Stachyose. Stachyose + H2O <=> Raffinose + D-Galactose (R03634, EC 3.2.1.22). Catalysed by alpha-galactosidase: GLA.
- 1-Alkyl-2-acylglycerol <=> 1-Alkyl-2-acylglycerophosphoethanolamine. CDP-ethanolamine + 1-Alkyl-2-acylglycerol <=> CMP + 1-Alkyl-2-acylglycerophosphoethanolamine (R06364, EC 2.7.8.1). Catalysed by ethanolaminephosphotransferase: SELENOI, 125690429; choline/ethanolamine phosphotransferase: CEPT1.
- sn-Glycerol 3-phosphate <=> Glycerone phosphate. sn-Glycerol 3-phosphate + NAD+ <=> Glycerone phosphate + NADH + H+ (R00842, EC 1.1.1.8). Catalysed by glycerol-3-phosphate dehydrogenase (NAD+): GPD1 (125685532), GPD1L (125695756), 125696970.
- sn-Glycerol 3-phosphate <=> Glycerol. ATP + Glycerol <=> ADP + sn-Glycerol 3-phosphate (R00847, EC 2.7.1.30). Catalysed by glycerol kinase: GK (125686063).
- sn-Glycerol 3-phosphate <=> Glycerone phosphate. sn-Glycerol 3-phosphate + FAD <=> Glycerone phosphate + FADH2 (R00848, EC 1.1.5.3). Catalysed by glycerol-3-phosphate dehydrogenase: GPD2 (125696729).
- Acylglycerone phosphate <=> O-Alkylglycerone phosphate. Acylglycerone phosphate + Long-chain alcohol <=> O-Alkylglycerone phosphate + Long-chain acid anion (R04311, EC 2.5.1.26). Catalysed by alkyldihydroxyacetonephosphate synthase: AGPS (125696871).
- 1-Alkyl-2-acetyl-sn-glycerol <=> 2-Acetyl-1-alkyl-sn-glycero-3-phosphocholine. CDP-choline + 1-Alkyl-2-acetyl-sn-glycerol <=> CMP + 2-Acetyl-1-alkyl-sn-glycero-3-phosphocholine (R04321, EC 2.7.8.2). Catalysed by diacylglycerol cholinephosphotransferase: CHPT1; choline/ethanolamine phosphotransferase: CEPT1.
- 2-Acetyl-1-alkyl-sn-glycero-3-phosphocholine <=> 1-Organyl-2-lyso-sn-glycero-3-phosphocholine. Acetyl-CoA + 1-Organyl-2-lyso-sn-glycero-3-phosphocholine <=> CoA + 2-Acetyl-1-alkyl-sn-glycero-3-phosphocholine (R03437, EC 2.3.1.67). Catalysed by lysophosphatidylcholine acyltransferase / lyso-PAF acetyltransferase: LPCAT1 (125691288), LPCAT2 (125699399).
- 1-Organyl-2-lyso-sn-glycero-3-phosphocholine <=> 1-Radyl-2-acyl-sn-glycero-3-phosphocholine. Acyl-CoA + 1-Organyl-2-lyso-sn-glycero-3-phosphocholine <=> CoA + 1-Radyl-2-acyl-sn-glycero-3-phosphocholine (R03438, EC 2.3.1.23). Catalysed by lysophosphatidylcholine acyltransferase / lyso-PAF acetyltransferase: LPCAT1, LPCAT2.
- 1-Organyl-2-lyso-sn-glycero-3-phosphocholine <=> 1-Radyl-2-acyl-sn-glycero-3-phosphocholine. 1-Radyl-2-acyl-sn-glycero-3-phosphocholine + H2O <=> 1-Organyl-2-lyso-sn-glycero-3-phosphocholine + Carboxylate (R07387, EC 3.1.1.4). Catalysed by secretory phospholipase A2: PLA2G12A, PLA2G12B, 125697849, PLA2G10, PLA2G3, PLA2G1B, PROCA1, 125703347, 125703348, 125703350, 125703351; phospholipase B1, membrane-associated: PLB1; cytosolic phospholipase A2: PLA2G4A, 125694668, 125694730, 125694734, 125694788, 125695152, 125695153, 125695154, PLA2G4F, 125695540; calcium-independent phospholipase A2: PLA2G6.
- 2-Acetyl-1-alkyl-sn-glycero-3-phosphocholine <=> 1-Organyl-2-lyso-sn-glycero-3-phosphocholine. 2-Acetyl-1-alkyl-sn-glycero-3-phosphocholine + H2O <=> 1-Organyl-2-lyso-sn-glycero-3-phosphocholine + Acetate (R04452, EC 3.1.1.47). Catalysed by platelet-activating factor acetylhydrolase: PLA2G7 (125688837), PAFAH2 (125703917); platelet-activating factor acetylhydrolase IB subunit alpha: PAFAH1B1 (125703059); platelet-activating factor acetylhydrolase IB subunit beta/gamma: PAFAH1B2 (125703684).
- 1,2-Diacyl-sn-glycerol <=> Phosphatidate. ATP + 1,2-Diacyl-sn-glycerol <=> ADP + Phosphatidate (R02240, EC 2.7.1.107). Catalysed by diacylglycerol kinase (ATP): DGKA (125685550), DGKI (125686658), DGKQ (125687195), DGKH (125687519), DGKZ (125694588), DGKB (125695743), 125697659, DGKD (125697869), 125699820, DGKE (125702087).
- N-Acetyl-D-glucosamine 6-phosphate <=> D-Glucosamine 6-phosphate. N-Acetyl-D-glucosamine 6-phosphate + H2O <=> D-Glucosamine 6-phosphate + Acetate (R02059, EC 3.5.1.25). Catalysed by N-acetylglucosamine-6-phosphate deacetylase: AMDHD2 (125700898).
- cis-4-Hydroxy-D-proline <=> 1-Pyrroline-4-hydroxy-2-carboxylate. cis-4-Hydroxy-D-proline + Oxygen <=> 1-Pyrroline-4-hydroxy-2-carboxylate + Hydrogen peroxide (R04221, EC 1.4.3.3). Catalysed by D-amino-acid oxidase: DAO.
- 3-(Methylthio)propanoate <=> 1,2-Dihydroxy-5-(methylthio)pent-1-en-3-one. 1,2-Dihydroxy-5-(methylthio)pent-1-en-3-one + Oxygen <=> 3-(Methylthio)propanoate + Formate + CO (R07363, EC 1.13.11.53). Catalysed by 1,2-dihydroxy-3-keto-5-methylthiopentene dioxygenase: ADI1.
- Ethylene oxide <=> Ethylene glycol. Ethylene oxide + H2O <=> Ethylene glycol (R05842, EC 3.3.2.10). Catalysed by soluble epoxide hydrolase / lipid-phosphate phosphatase: EPHX2 (125689783).
- Phytic acid <=> 1-Diphosinositol pentakisphosphate. ATP + Phytic acid <=> ADP + 1-Diphosinositol pentakisphosphate (R05799, EC 2.7.4.24). Catalysed by inositol-hexakisphosphate/diphosphoinositol-pentakisphosphate 1-kinase: PPIP5K2 (125687281), PPIP5K1 (125697993).
- 1-Diphosinositol pentakisphosphate <=> 1D-myo-Inositol 1,5-bis(diphosphate) 2,3,4,6-tetrakisphosphate. ATP + 1-Diphosinositol pentakisphosphate <=> ADP + 1D-myo-Inositol 1,5-bis(diphosphate) 2,3,4,6-tetrakisphosphate (R10548, EC 2.7.4.21). Catalysed by inositol-hexakisphosphate 5-kinase: IP6K3 (125684035), IP6K1 (125698537), IP6K2 (125698750).
- Phytic acid <=> 5-PP-InsP5. ATP + Phytic acid <=> ADP + 5-PP-InsP5 (R09087, EC 2.7.4.21). Catalysed by inositol-hexakisphosphate 5-kinase: IP6K3, IP6K1, IP6K2.
- 5-PP-InsP5 <=> 1D-myo-Inositol 1,5-bis(diphosphate) 2,3,4,6-tetrakisphosphate. ATP + 5-PP-InsP5 <=> ADP + 1D-myo-Inositol 1,5-bis(diphosphate) 2,3,4,6-tetrakisphosphate (R08964, EC 2.7.4.24). Catalysed by inositol-hexakisphosphate/diphosphoinositol-pentakisphosphate 1-kinase: PPIP5K2, PPIP5K1.
- Calcidiol <=> Secalciferol. Calcidiol + 2 Reduced adrenal ferredoxin + 2 H+ + Oxygen <=> Secalciferol + 2 Oxidized adrenal ferredoxin + H2O (R09516, EC 1.14.15.16). Catalysed by vitamin D3 24-hydroxylase: 125701250.
- Calcitriol <=> Calcitetrol. Calcitriol + 2 Reduced adrenal ferredoxin + 2 H+ + Oxygen <=> Calcitetrol + 2 Oxidized adrenal ferredoxin + H2O (R09515, EC 1.14.15.16). Catalysed by vitamin D3 24-hydroxylase: 125701250.
- 1-Acylglycerol <=> 1-Acyl-sn-glycerol 3-phosphate. ATP + 1-Acylglycerol <=> ADP + 1-Acyl-sn-glycerol 3-phosphate (R02757, EC 2.7.1.94). Catalysed by acylglycerol kinase: AGK (125686707).
